999420.3 (emmamglass/ProbioticsAndWomensHealth): Streptomycin biosynthesis
Organism: Parabacteroides merdae CL03T12C32
8 reactions and 22 genes.
The model file names no subsystems; reactions are grouped by the subsystem or pathway that their identifiers have in BiGG, VMH, KEGG or MetaCyc, so a group may be only a fragment of its pathway.
The model names genes by KEGG entries, such as pasa:BAOM_3773. These are probably homologs, not this organism's own genes.

1. Hexokinase, EC 2.7.1.1, 2.7.1.2
   ATP + D-Glucose <=> D-glucose-6-phosphate + ADP + H+  (cytosol)
   Genes: pasa:BAOM_3773 or pdi:BDI_3292 or pdi:BDI_3589 or myl:C3E77_01360

2. 1D-myo-inositol-3-phosphate lyase (isomerizing), EC 5.5.1.4
   6-O-phosphonato-alpha-D-glucopyranose => Inositol 3-phosphate  (cytosol)
   Genes: bcac:CGC64_15885

3. Myo-Inositol-1(Or 4)-Monophosphatase, EC 3.1.3.25
   Inositol 3-phosphate + H2O => Phosphate + L-Inositol  (cytosol)
   Genes: parc:CI960_19555

4. myo-Inositol:NAD+ 2-oxidoreductase, EC 1.1.1.18
   NAD + L-Inositol <=> 2-Inosose + NADH + H+  (cytosol)
   Genes: lao:AOX59_17155 or plh:VT85_08435 or agd:FRZ59_07460 or gim:F1728_21700 or gim:F1728_28710 or pdi:BDI_1154 or dori:FH5T_09235 or spav:Spa2297_32520 or rsi:Runsl_2557 or pva:Pvag_pPag10103

5. Dttp:Alpha-D-Glucose-1-Phosphate Thymidylyltransferase, EC 2.7.7.24
   Glucose-1-phosphate + TTP <=> PPi + dTDPglucose  (cytosol)
   Genes: pdi:BDI_0650 or xyl:ET495_09035

6. Dtdp-Glucose 4,6-Dehydratase, EC 4.2.1.46
   dTDPglucose => H2O + dTDP-4-oxo-6-deoxy-D-glucose  (cytosol)
   Genes: pdi:BDI_1834

7. dTDP-4-dehydro-6-deoxy-D-glucose 3,5-epimerase, EC 5.1.3.13
   dTDP-4-oxo-6-deoxy-D-glucose <=> dTDP-4-oxo-L-rhamnose  (cytosol)
   Genes: pdi:BDI_1833

8. Dtdp-4-Dehydrorhamnose Reductase, EC 1.1.1.133
   dTDP-4-oxo-L-rhamnose + NADPH + H+ <=> dTDP-rhamnose + NADP  (cytosol)
   Genes: bhf:C3V43_04335 or pdi:BDI_2511